Terpenoid backbone biosynthesis in Lacticaseibacillus rhamnosus
Subsystem of Lactobacillus rhamnosus strain 526_LRHA (Tjmoutinho/Lactobacillus), a genome-scale metabolic model of Lacticaseibacillus rhamnosus. It holds 9 reactions and 10 genes.
The model file names no subsystems; reactions are grouped by the subsystem or pathway that their identifiers have in BiGG, VMH, KEGG or MetaCyc, so a group may be only a fragment of its pathway.

1. ATP:(R)-mevalonate 5-phosphotransferase (rxn01607_c), EC 2.7.1.36
   ATP + Mevalonic acid <-> ADP + H+ + 5-phosphomevalonate  (cytosol)
   Genes: 47715__SBML_DOThSBML_DOT__peg_._2923

2. ATP:(R)-5-phosphomevalonate phosphotransferase (rxn02322_c), EC 2.7.4.2
   ATP + H+ + 5-phosphomevalonate <-> ADP + 5-diphosphomevalonate  (cytosol)
   Genes: 47715__SBML_DOThSBML_DOT__peg_._624

3. ATP:(R)-5-diphosphomevalonate carboxy-lyase (adding ATP; isopentenyl-diphosphate-forming) (rxn00829_c), EC 4.1.1.33
   ATP + 5-diphosphomevalonate -> ADP + Phosphate + CO2 + Isopentenyldiphosphate  (cytosol)
   Genes: 47715__SBML_DOThSBML_DOT__peg_._2922

4. trans,trans-Farnesyl-diphosphate:isopentenyl-diphosphate farnesyltranstransferase (rxn01486_c), EC 2.5.1.29
   Isopentenyldiphosphate + Farnesyldiphosphate -> PPi + H+ + Geranylgeranyl diphosphate  (cytosol)
   Genes: (47715__SBML_DOThSBML_DOT__peg_._94 or 47715__SBML_DOThSBML_DOT__peg_._948) or 47715__SBML_DOThSBML_DOT__peg_._949

5. Isopentenyl-diphosphate delta3-delta2-isomerase (rxn00830_c), EC 5.3.3.2
   Isopentenyldiphosphate <-> DMAPP  (cytosol)
   Genes: 47715__SBML_DOThSBML_DOT__peg_._2921

6. Dimethylallyl-diphosphate:isopentenyl-diphosphate (rxn01213_c), EC 2.5.1.1
   Isopentenyldiphosphate + DMAPP -> PPi + H+ + Geranyldiphosphate  (cytosol)
   Genes: 47715__SBML_DOThSBML_DOT__peg_._2250

7. Geranyl-diphosphate:isopentenyl-diphosphate geranyltrans-transferase (rxn01466_c), EC 2.5.1.10
   Isopentenyldiphosphate + Geranyldiphosphate -> PPi + H+ + Farnesyldiphosphate  (cytosol)
   Genes: 47715__SBML_DOThSBML_DOT__peg_._2250 or 47715__SBML_DOThSBML_DOT__peg_._2250

8. Undecaprenyl diphosphate synthase (rxn09345_c), EC 2.5.1.31
   8 Isopentenyldiphosphate + Farnesyldiphosphate <-> 8 PPi + 8 H+ + Bactoprenyl diphosphate  (cytosol)
   Genes: 47715__SBML_DOThSBML_DOT__peg_._2307

9. (R)-Mevalonate:NAD+ oxidoreductase (CoA-acetylating) (rxn01500_c), EC 1.1.1.88
   2 NAD + CoA + Mevalonic acid <-> 2 NADH + 2 H+ + HMG-CoA  (cytosol)
   Genes: 47715__SBML_DOThSBML_DOT__peg_._1003